Tyrosine metabolism in Trabulsiella guamensis ATCC 49490
Subsystem of AGORA 1.03 Trabulsiella guamensis ATCC 49490, a genome-scale metabolic model of Trabulsiella guamensis ATCC 49490. It holds 15 reactions and 22 genes.

1. 3, 4-Dihydroxyphenylethyleneglycol:NAD+ Oxidoreductase (34DHOXPEGOX), EC 1.1.1.1
   3,4-Dihydroxymandelaldehyde + H+ + NADH <=> 3,4-Dihydroxyphenylethyleneglycol + NAD+  (cytosol)
   Genes: g.244739.CDS.170 or g.244739.CDS.3640 or g.244739.CDS.620 or g.244739.CDS.4048

2. 3-Hydroxy-L-Tyrosine Carboxy-Lyase (3HLYTCL), EC 4.1.1.28
   L-dopa + H+ => CO2 + dopaminium(1+)  (cytosol)
   Genes: g.244739.CDS.3290

3. 3-Hydroxyphenylacetate,NADH:oxygen oxidoreductase (3-hydroxylating) (3HPHACOX)
   3-Hydroxyphenylacetate + H+ + NADH + O2 => (3,4-dihydroxyphenyl)acetate + H2O + NAD+  (cytosol)
   Genes: g.244739.CDS.4285

4. 3,4-dihydroxyphenylacetate 2,3-dioxygenase (DHPDO), EC 1.13.11.15
   (3,4-dihydroxyphenyl)acetate + O2 => 5-Carboxymethyl-2-hydroxymuconate semialdehyde + H+  (cytosol)
   Genes: g.244739.CDS.1769 or g.244739.CDS.1769

5. 4 carboxy 2 hydroxymuconate 6 semialdehyde dehydrogenase (4C2HM6SADH)
   5-Carboxymethyl-2-hydroxymuconate semialdehyde + H2O + NAD+ => 5-Carboxymethyl-2-hydroxymuconate + 2 H+ + NADH  (cytosol)
   Genes: g.244739.CDS.1212

6. 5 carboxymethyl 2 hydroxymuconate delta isomerase (5CM2HMUDI)
   5-Carboxymethyl-2-hydroxymuconate <=> 5-Carboxy-2-oxohept-3-enedioate  (cytosol)
   Genes: g.244739.CDS.1620

7. 5 carboxy 2 oxohept 3 enedioate decarboxylation (5C2O3EDDC)
   5-Carboxy-2-oxohept-3-enedioate + H+ => 2-Hydroxyhepta-2-4-dienedioate + CO2  (cytosol)
   Genes: g.244739.CDS.1332

8. 2-hydroxyhepta-2,4-diene-1,7-dioate isomerase (HHDDI)
   2-Hydroxyhepta-2-4-dienedioate <=> 2-Oxohept-3-ene-1,7-dioate  (cytosol)
   Genes: g.244739.CDS.1332

9. 2-oxo-hept-3-ene-1,7-dioate hydratase (OHEDH), EC 4.2.1.-
   2-Oxohept-3-ene-1,7-dioate + H2O => 2,4-Dihydroxyhept-2-enedioate  (cytosol)
   Genes: g.244739.CDS.1916

10. 4-hydroxyphenylacetate,nadh[c]:oxygen oxidoreductase (3-hydroxylating) (4HP34DHPD)
   4-hydroxyphenylacetate + H+ + NADH + O2 => (3,4-dihydroxyphenyl)acetate + H2O + NAD+  (cytosol)
   Genes: g.244739.CDS.4285

11. prephenate dehydrogenase (PPND), EC 1.3.1.12
   NAD+ + Prephenate => 3-(4-hydroxyphenyl)pyruvate + CO2 + NADH  (cytosol)
   Genes: g.244739.CDS.2288

12. Tyrosine Transaminase (TYRTA), EC 2.6.1.1, 2.6.1.5, 2.6.1.57
   2-Oxoglutarate + L-tyrosine <=> 3-(4-hydroxyphenyl)pyruvate + L-glutamate(1-)  (cytosol)
   Genes: (g.244739.CDS.177 or g.244739.CDS.1552 or g.244739.CDS.4624 or g.244739.CDS.18 or g.244739.CDS.1342 or g.244739.CDS.2657 or g.244739.CDS.4243) or g.244739.CDS.2431 or (unknown gene and g.244739.CDS.4316)

13. PrephenateNADP+ oxidoreductase(decarboxylating) (PPND2), EC 1.3.1.13
   NADP+ + Prephenate => 3-(4-hydroxyphenyl)pyruvate + CO2 + NADPH  (cytosol)
   Genes: g.244739.CDS.2288

14. L-Tyrosine Carboxy-Lyase (TYRCBOX), EC 4.1.1.25, 4.1.1.28
   H+ + L-tyrosine => CO2 + tyraminium  (cytosol)
   Genes: g.244739.CDS.3290

15. Tyramine:Oxygen Oxidoreductase (Deaminating) (Flavin-Containing) (Cytosol) (TYROXDAc), EC 1.4.3.21, 1.4.3.22, 1.4.3.4
   H2O + O2 + tyraminium => (4-hydroxyphenyl)acetaldehyde + Hydrogen peroxide + Ammonium  (cytosol)
   Genes: g.244739.CDS.179

Genes: g.244739.CDS.170, g.244739.CDS.3640, g.244739.CDS.620, g.244739.CDS.4048, g.244739.CDS.3290, g.244739.CDS.4285, g.244739.CDS.1212, g.244739.CDS.1332, g.244739.CDS.1620, g.244739.CDS.1769, g.244739.CDS.1916, g.244739.CDS.2288, g.244739.CDS.179, g.244739.CDS.177, g.244739.CDS.1552, g.244739.CDS.4624, g.244739.CDS.18, g.244739.CDS.1342, g.244739.CDS.2657, g.244739.CDS.4243, g.244739.CDS.2431, g.244739.CDS.4316